Reactions with no subsystem in Staphylococcus aureus M0769
Subsystem of AGORA2 Staphylococcus aureus M0769, a genome-scale metabolic model of Staphylococcus aureus M0769, version 2.01. It holds 13 reactions and 19 genes.

reaction | equation | compartment | EC | gene rule | PMID
ATPS4: ATP synthase (four protons for one ATP) | ADP [cytosol] + 4 H+ [extracellular space] + phosphate [cytosol] → ATP [cytosol] + H2O [cytosol] + 3 H+ [cytosol] | several | 3.6.3.14 | U3C_RS14300 and U3C_RS14315 and U3C_RS14320 and U3C_RS14310 and unknown gene and U3C_RS14305 and unknown genes | -
CYTBD: cytochrome oxidase bd (ubiquinol-8: 2 protons) | 2 H+ [cytosol] + 0.5 O2 [cytosol] + Ubiquinol-8 [cytosol] → H2O [cytosol] + 2 H+ [extracellular space] + Ubiquinone-8 [cytosol] | several | 1.10.3.14 | 1158695.3.958.peg or 1158695.3.959.peg | -
HYD1: hydrogenase (ubiquinone-8: 2 protons) | Hydrogen [cytosol] + 2 H+ [cytosol] + Ubiquinone-8 [cytosol] → 2 H+ [extracellular space] + Ubiquinol-8 [cytosol] | several | 1.12.99.6 | unknown genes and U3C_RS08950 and unknown genes | -
NADH5: NADH dehydrogenase (ubiquinone-8 ) | H+ + NADH + Ubiquinone-8 → NAD+ + Ubiquinol-8 | cytosol | 1.6.5.3 | (U3C_RS08240 or U3C_RS08225) or U3C_RS05880 | -
NO3R1: Nitrate reductase (Ubiquinol-8) | 2 H+ [cytosol] + Nitrate [cytosol] + Ubiquinol-8 [cytosol] → H2O [cytosol] + 2 H+ [extracellular space] + Nitrite [cytosol] + Ubiquinone-8 [cytosol] | several | 1.7.99.4 | 1158695.3.2304_3.peg or 1158695.3.2305_4.peg or 1158695.3.2306_2.peg or 1158695.3.2307_1.peg | -
CYOmq: Cytochrome oxidase, proton pump (Menaquinol) | 4 H+ [cytosol] + Menaquinol 8 [cytosol] + 0.5 O2 [cytosol] → H2O [cytosol] + 4 H+ [extracellular space] + Menaquinone 8 [cytosol] | several | 1.10.3.12 | 1158695.3.929_10.peg or 1158695.3.930_9.peg or 1158695.3.931_11.peg or 1158695.3.932_12.peg | -
NADH10: NADH dehydrogenase (menaquinone-8 & 0 protons) | H+ + Menaquinone 8 + NADH → Menaquinol 8 + NAD+ | cytosol | 1.6.5.3 | (U3C_RS08225 or U3C_RS08240) or U3C_RS05880 | -
CYTBD2: cytochrome oxidase bd (menaquinol-8: 2 protons) | 2 H+ [cytosol] + Menaquinol 8 [cytosol] + 0.5 O2 [cytosol] → H2O [cytosol] + 2 H+ [extracellular space] + Menaquinone 8 [cytosol] | several | 1.10.3.12 | 1158695.3.958.peg or 1158695.3.959.peg | -
bio1 | 0.0079397 10-Formyltetrahydrofolate + 0.0079397 2-Demethylmenaquinone 8 + 0.0079397 5-Methyltetrahydrofolate + 0.0079397 acyl carrier protein + 0.0018061 Peptidoglycan polymer (n subunits) + 0.0079397 Adenosylcobalamin + 0.0018061 Anteisoheptadecanoyllipoteichoic acid (n=24), linked, unsubstituted + 0.0018061 Anteisoheptadecanoyllipoteichoic acid (n=24), linked, N-acetyl-D-glucosamine + 0.0018061 Anteisoheptadecanoyllipoteichoic acid (n=24), linked, D-alanine substituted + 0.0018061 Anteisoheptadecanoyllipoteichoic acid (n=24), linked, glucose substituted + 0.26756 L-alanine + 0.0079397 S-Adenosyl-L-methionine + 0.1934 L-arginine + 0.14833 L-asparagine + 0.14833 L-aspartate + 41.2914 ATP + 0.0079397 calcium(2+) + 0.0079397 Chloride + 0.0085871 cardiolipin (tetraoctadecanoyl, n-C18:0) + 0.0085871 cardiolipin (14-methyl-hexadecanoyl, anteiso-C17) + 0.0085871 cardiolipin (15-methyl-hexadecanoyl, iso-C17) + 0.0079397 CoA + 0.0079397 Co2+ + 0.026124 CTP + 0.0079397 Cu2+ + 0.056954 L-cysteine + 0.018035 dATP + 0.0088429 dCTP + 0.0088429 dGTP + DNA replication + 0.018035 dTTP + 0.0079397 FAD + 0.0079397 Fe2+ + 0.0079397 Fe3+ + 0.261 L-glutamine + 0.261 L-glutamate + 0.40933 Glycine + 0.0018061 glycerol teichoic acid (n=45), linked, unsubstituted + 0.0018061 glycerol teichoic acid (n=45), linked, D-ala substituted + 0.0018061 glycerol teichoic acid (n=45), linked, glucose substituted + 0.0079397 Reduced glutathione + 0.042403 GTP + 41.257 H+ + 0.081948 L-histidine + 0.0018061 Isoheptadecanoyllipoteichoic acid (n=24), linked, unsubstituted + 0.0018061 Isoheptadecanoyllipoteichoic acid (n=24), linked, N-acetyl-D-glucosamine + 0.0018061 Isoheptadecanoyllipoteichoic acid (n=24), linked, D-alanine substituted + 0.0018061 Isoheptadecanoyllipoteichoic acid (n=24), linked, glucose substituted + 0.27043 L-isoleucine + 0.0079397 potassium + 0.34746 L-leucine + 0.3237 L-lysine + 0.1135 L-methionine + 0.0079397 magnesium + 0.0079397 Mn2+ + 0.0079397 Menaquinone 8 + 0.0079397 NAD+ + 0.0079397 NADP+ + 0.0085871 phosphatidylethanolamine (dioctadecanoyl, n-C18:0) + 0.0085871 Phosphatidylethanolamine (14-methyl-hexadecanoyl, anteiso-C17) + 0.0085871 Phosphatidylethanolamine (15-methyl-hexadecanoyl, iso-C17) + 0.0085871 Phosphatidylglycerol (dioctadecanoyl, n-C18:0) + 0.0085871 Phosphatidylglycerol (14-methyl-hexadecanoyl, anteiso-C17) + 0.0085871 Phosphatidylglycerol (15-methyl-hexadecanoyl, iso-C17) + 0.17619 L-phenylalanine + 0.0079397 Protoheme + 0.16103 L-proline + Protein biosynthesis + 0.0079397 Putrescine + 0.0079397 Pyridoxal 5-phosphate + 0.0079397 Ubiquinone-8 + 0.0079397 Riboflavin + RNA transcription + 0.21675 L-serine + 0.0079397 Siroheme + 0.0079397 sulfate + 0.0079397 Spermidine + 0.0018061 Stearoyllipoteichoic acid (n=24), linked, unsubstituted + 0.0018061 Stearoyllipoteichoic acid (n=24), linked, N-acetyl-D-glucosamine + 0.0018061 Stearoyllipoteichoic acid (n=24), linked, D-alanine substituted + 0.0018061 Stearoyllipoteichoic acid (n=24), linked, glucose substituted + 0.0018061 minor teichoic acid (acetylgalactosamine glucose phosphate, n=30) + 0.001806 teichuronic acid (GlcA + GalNac, 45 repeating unit) + 0.0079397 5,6,7,8-Tetrahydrofolate + 0.0079397 Thiamine diphosphate + 0.18684 L-threonine + 0.054496 L-tryptophan + 0.11104 L-tyrosine + 0.0018061 Undecaprenyl diphosphate + 0.001806 UDP-D-glucuronate + 0.028225 UTP + 0.30772 L-valine + 0.0079397 Zinc → 0.0072242 Peptidoglycan polymer (n-1 subunits) + 41.257 ADP + 0.0079397 apoprotein + Produced biomass + 0.0079397 Cobinamide + 0.0079397 5,6-Dimethylbenzimidazole + 45.354 H2O + 41.2491 phosphate + 0.1849 Diphosphate | cytosol | - | - | -
NO3R2: Nitrate reductase (Menaquinol-8) | 2 H+ [cytosol] + Menaquinol 8 [cytosol] + Nitrate [cytosol] → H2O [cytosol] + 2 H+ [extracellular space] + Menaquinone 8 [cytosol] + Nitrite [cytosol] | several | 1.7.99.4 | 1158695.3.2304_3.peg or 1158695.3.2305_4.peg or 1158695.3.2306_2.peg or 1158695.3.2307_1.peg | -
TMAOR1: Trimethylamine N-oxide reductase (menaquinol 8) | H+ + Menaquinol 8 + Trimethylamine N-oxide → H2O + Menaquinone 8 + trimethylamine | cytosol | 1.6.6.9 | - | -
NADH9: NADH dehydrogenase (demethylmenaquinone-8 & 0 protons) | 2-Demethylmenaquinone 8 + H+ + NADH → 2-Demethylmenaquinol 8 + NAD+ | cytosol | 1.6.5.3 | (U3C_RS08240 or U3C_RS08225) or U3C_RS05880 | -
TMAOR2: Trimethylamine N-oxide reductase (demethylmenaquinol 8) | 2-Demethylmenaquinol 8 + H+ + Trimethylamine N-oxide → 2-Demethylmenaquinone 8 + H2O + trimethylamine | cytosol | 1.6.6.9 | - | -

Genes: U3C_RS14300, U3C_RS14315, U3C_RS14320, U3C_RS14310, U3C_RS14305, 1158695.3.929_10.peg, 1158695.3.930_9.peg, 1158695.3.931_11.peg, 1158695.3.932_12.peg, 1158695.3.958.peg, 1158695.3.959.peg, U3C_RS08950, U3C_RS08225, U3C_RS08240, U3C_RS05880, 1158695.3.2304_3.peg, 1158695.3.2305_4.peg, 1158695.3.2306_2.peg, 1158695.3.2307_1.peg